Fatty acid biosynthesis - Ehrlichia chaffeensis Saint Vincent
KEGG pathway echv00061
Organism: Ehrlichia chaffeensis Saint Vincent (Prokaryotes > Bacteria > Alphaproteobacteria > Ehrlichia)
The steps and any description are KEGG's general ones. This genome's genes are matched to them by orthology.
Class: Metabolism > Lipid metabolism

## Fatty acid biosynthesis, elongation (module M00083, complete in this genome)
1. Acetyl-[acyl-carrier protein] + Malonyl-[acyl-carrier protein] => Acetoacetyl-[acp]. Acetyl-[acyl-carrier protein] + Malonyl-[acyl-carrier protein] <=> Acetoacetyl-[acp] + CO2 + Acyl-carrier protein (R04355, EC 2.3.1.179). Catalysed by 3-oxoacyl-[acyl-carrier-protein] synthase II: fabF (ECHSTV_0262).
2. Acetoacetyl-[acp] <=> (3R)-3-Hydroxybutanoyl-[acyl-carrier protein]. (3R)-3-Hydroxybutanoyl-[acyl-carrier protein] + NADP+ <=> Acetoacetyl-[acp] + NADPH + H+ (R04533, EC 1.1.1.100). Catalysed by 3-oxoacyl-[acyl-carrier protein] reductase: fabG (ECHSTV_0451).
3. (3R)-3-Hydroxybutanoyl-[acyl-carrier protein] <=> But-2-enoyl-[acyl-carrier protein]. (3R)-3-Hydroxybutanoyl-[acyl-carrier protein] <=> But-2-enoyl-[acyl-carrier protein] + H2O (R04428, EC 4.2.1.59). Catalysed by 3-hydroxyacyl-[acyl-carrier-protein] dehydratase: fabZ (ECHSTV_0101).
4. But-2-enoyl-[acyl-carrier protein] <=> Butyryl-[acp]. Butyryl-[acp] + NAD+ <=> But-2-enoyl-[acyl-carrier protein] + NADH + H+ (R04429, EC 1.3.1.9). Catalysed by enoyl-[acyl-carrier protein] reductase I: fabI (ECHSTV_0321); enoyl-[acyl-carrier protein] reductase II: ECHSTV_0182. Alternatively: Butyryl-[acp] + NADP+ <=> But-2-enoyl-[acyl-carrier protein] + NADPH + H+ (R04430, EC 1.3.1.10). Catalysed by enoyl-[acyl-carrier protein] reductase I: fabI.
5. Butyryl-[acp] + Malonyl-[acyl-carrier protein] => 3-Oxohexanoyl-[acp]. Butyryl-[acp] + Malonyl-[acyl-carrier protein] <=> 3-Oxohexanoyl-[acp] + CO2 + Acyl-carrier protein (R04952, EC 2.3.1.179). Catalysed by 3-oxoacyl-[acyl-carrier-protein] synthase II: fabF.
6. 3-Oxohexanoyl-[acp] <=> (3R)-3-Hydroxyhexanoyl-[acyl-carrier protein]. (3R)-3-Hydroxyhexanoyl-[acyl-carrier protein] + NADP+ <=> 3-Oxohexanoyl-[acp] + NADPH + H+ (R04953, EC 1.1.1.100). Catalysed by 3-oxoacyl-[acyl-carrier protein] reductase: fabG.
7. (3R)-3-Hydroxyhexanoyl-[acyl-carrier protein] <=> trans-Hex-2-enoyl-[acp]. (3R)-3-Hydroxyhexanoyl-[acyl-carrier protein] <=> trans-Hex-2-enoyl-[acp] + H2O (R04954, EC 4.2.1.59). Catalysed by 3-hydroxyacyl-[acyl-carrier-protein] dehydratase: fabZ.
8. trans-Hex-2-enoyl-[acp] <=> Hexanoyl-[acp]. Hexanoyl-[acp] + NAD+ <=> trans-Hex-2-enoyl-[acp] + NADH + H+ (R04955, EC 1.3.1.9). Catalysed by enoyl-[acyl-carrier protein] reductase I: fabI; enoyl-[acyl-carrier protein] reductase II: ECHSTV_0182. Alternatively: Hexanoyl-[acp] + NADP+ <=> trans-Hex-2-enoyl-[acp] + NADPH + H+ (R04956, EC 1.3.1.10). Catalysed by enoyl-[acyl-carrier protein] reductase I: fabI.
9. Hexanoyl-[acp] + Malonyl-[acyl-carrier protein] => 3-Oxooctanoyl-[acp]. Hexanoyl-[acp] + Malonyl-[acyl-carrier protein] <=> 3-Oxooctanoyl-[acp] + CO2 + Acyl-carrier protein (R04957, EC 2.3.1.179). Catalysed by 3-oxoacyl-[acyl-carrier-protein] synthase II: fabF.
10. 3-Oxooctanoyl-[acp] <=> (3R)-3-Hydroxyoctanoyl-[acyl-carrier protein]. (3R)-3-Hydroxyoctanoyl-[acyl-carrier protein] + NADP+ <=> 3-Oxooctanoyl-[acp] + NADPH + H+ (R04536, EC 1.1.1.100). Catalysed by 3-oxoacyl-[acyl-carrier protein] reductase: fabG.
11. (3R)-3-Hydroxyoctanoyl-[acyl-carrier protein] <=> trans-Oct-2-enoyl-[acp]. (3R)-3-Hydroxyoctanoyl-[acyl-carrier protein] <=> trans-Oct-2-enoyl-[acp] + H2O (R04537, EC 4.2.1.59). Catalysed by 3-hydroxyacyl-[acyl-carrier-protein] dehydratase: fabZ.
12. trans-Oct-2-enoyl-[acp] <=> Octanoyl-[acp]. Octanoyl-[acp] + NAD+ <=> trans-Oct-2-enoyl-[acp] + NADH + H+ (R04958, EC 1.3.1.9). Catalysed by enoyl-[acyl-carrier protein] reductase I: fabI; enoyl-[acyl-carrier protein] reductase II: ECHSTV_0182. Alternatively: Octanoyl-[acp] + NADP+ <=> trans-Oct-2-enoyl-[acp] + NADPH + H+ (R04959, EC 1.3.1.10). Catalysed by enoyl-[acyl-carrier protein] reductase I: fabI.
13. Octanoyl-[acp] + Malonyl-[acyl-carrier protein] => 3-Oxodecanoyl-[acp]. Octanoyl-[acp] + Malonyl-[acyl-carrier protein] <=> 3-Oxodecanoyl-[acp] + CO2 + Acyl-carrier protein (R04960, EC 2.3.1.179). Catalysed by 3-oxoacyl-[acyl-carrier-protein] synthase II: fabF.
14. 3-Oxodecanoyl-[acp] <=> (3R)-3-Hydroxydecanoyl-[acyl-carrier protein]. (3R)-3-Hydroxydecanoyl-[acyl-carrier protein] + NADP+ <=> 3-Oxodecanoyl-[acp] + NADPH (R04534, EC 1.1.1.100). Catalysed by 3-oxoacyl-[acyl-carrier protein] reductase: fabG.
15. (3R)-3-Hydroxydecanoyl-[acyl-carrier protein] <=> trans-Dec-2-enoyl-[acp]. (3R)-3-Hydroxydecanoyl-[acyl-carrier protein] <=> trans-Dec-2-enoyl-[acp] + H2O (R04535, EC 4.2.1.59). Catalysed by 3-hydroxyacyl-[acyl-carrier-protein] dehydratase: fabZ.
16. trans-Dec-2-enoyl-[acp] <=> Decanoyl-[acp]. Decanoyl-[acp] + NAD+ <=> trans-Dec-2-enoyl-[acp] + NADH + H+ (R04961, EC 1.3.1.9). Catalysed by enoyl-[acyl-carrier protein] reductase I: fabI; enoyl-[acyl-carrier protein] reductase II: ECHSTV_0182. Alternatively: Decanoyl-[acp] + NADP+ <=> trans-Dec-2-enoyl-[acp] + NADPH + H+ (R04962, EC 1.3.1.10). Catalysed by enoyl-[acyl-carrier protein] reductase I: fabI.
17. Decanoyl-[acp] + Malonyl-[acyl-carrier protein] => 3-Oxododecanoyl-[acp]. Decanoyl-[acp] + Malonyl-[acyl-carrier protein] <=> 3-Oxododecanoyl-[acp] + CO2 + Acyl-carrier protein (R04963, EC 2.3.1.179). Catalysed by 3-oxoacyl-[acyl-carrier-protein] synthase II: fabF.
18. 3-Oxododecanoyl-[acp] <=> (3R)-3-Hydroxydodecanoyl-[acyl-carrier protein]. (3R)-3-Hydroxydodecanoyl-[acyl-carrier protein] + NADP+ <=> 3-Oxododecanoyl-[acp] + NADPH + H+ (R04964, EC 1.1.1.100). Catalysed by 3-oxoacyl-[acyl-carrier protein] reductase: fabG.
19. (3R)-3-Hydroxydodecanoyl-[acyl-carrier protein] <=> trans-Dodec-2-enoyl-[acp]. (3R)-3-Hydroxydodecanoyl-[acyl-carrier protein] <=> trans-Dodec-2-enoyl-[acp] + H2O (R04965, EC 4.2.1.59). Catalysed by 3-hydroxyacyl-[acyl-carrier-protein] dehydratase: fabZ.
20. trans-Dodec-2-enoyl-[acp] <=> Dodecanoyl-[acyl-carrier protein]. Dodecanoyl-[acyl-carrier protein] + NAD+ <=> trans-Dodec-2-enoyl-[acp] + NADH + H+ (R04724, EC 1.3.1.9). Catalysed by enoyl-[acyl-carrier protein] reductase I: fabI; enoyl-[acyl-carrier protein] reductase II: ECHSTV_0182. Alternatively: Dodecanoyl-[acyl-carrier protein] + NADP+ <=> trans-Dodec-2-enoyl-[acp] + NADPH + H+ (R04725, EC 1.3.1.10). Catalysed by enoyl-[acyl-carrier protein] reductase I: fabI.
21. Dodecanoyl-[acyl-carrier protein] + Malonyl-[acyl-carrier protein] => 3-Oxotetradecanoyl-[acp]. Dodecanoyl-[acyl-carrier protein] + Malonyl-[acyl-carrier protein] <=> 3-Oxotetradecanoyl-[acp] + CO2 + Acyl-carrier protein (R04726, EC 2.3.1.179). Catalysed by 3-oxoacyl-[acyl-carrier-protein] synthase II: fabF.
22. 3-Oxotetradecanoyl-[acp] <=> (3R)-3-Hydroxytetradecanoyl-[acyl-carrier protein]. (3R)-3-Hydroxytetradecanoyl-[acyl-carrier protein] + NADP+ <=> 3-Oxotetradecanoyl-[acp] + NADPH + H+ (R04566, EC 1.1.1.100). Catalysed by 3-oxoacyl-[acyl-carrier protein] reductase: fabG.
23. (3R)-3-Hydroxytetradecanoyl-[acyl-carrier protein] <=> trans-Tetradec-2-enoyl-[acp]. (3R)-3-Hydroxytetradecanoyl-[acyl-carrier protein] <=> trans-Tetradec-2-enoyl-[acp] + H2O (R04568, EC 4.2.1.59). Catalysed by 3-hydroxyacyl-[acyl-carrier-protein] dehydratase: fabZ.
24. trans-Tetradec-2-enoyl-[acp] <=> Tetradecanoyl-[acp]. Tetradecanoyl-[acp] + NAD+ <=> trans-Tetradec-2-enoyl-[acp] + NADH + H+ (R04966, EC 1.3.1.9). Catalysed by enoyl-[acyl-carrier protein] reductase I: fabI; enoyl-[acyl-carrier protein] reductase II: ECHSTV_0182. Alternatively: Tetradecanoyl-[acp] + NADP+ <=> trans-Tetradec-2-enoyl-[acp] + NADPH + H+ (R04967, EC 1.3.1.10). Catalysed by enoyl-[acyl-carrier protein] reductase I: fabI.
25. Tetradecanoyl-[acp] + Malonyl-[acyl-carrier protein] => 3-Oxohexadecanoyl-[acp]. Tetradecanoyl-[acp] + Malonyl-[acyl-carrier protein] <=> 3-Oxohexadecanoyl-[acp] + CO2 + Acyl-carrier protein (R04968, EC 2.3.1.179). Catalysed by 3-oxoacyl-[acyl-carrier-protein] synthase II: fabF.
26. 3-Oxohexadecanoyl-[acp] <=> (3R)-3-Hydroxypalmitoyl-[acyl-carrier protein]. (3R)-3-Hydroxypalmitoyl-[acyl-carrier protein] + NADP+ <=> 3-Oxohexadecanoyl-[acp] + NADPH + H+ (R04543, EC 1.1.1.100). Catalysed by 3-oxoacyl-[acyl-carrier protein] reductase: fabG.
27. (3R)-3-Hydroxypalmitoyl-[acyl-carrier protein] <=> trans-Hexadec-2-enoyl-[acp]. (3R)-3-Hydroxypalmitoyl-[acyl-carrier protein] <=> trans-Hexadec-2-enoyl-[acp] + H2O (R04544, EC 4.2.1.59). Catalysed by 3-hydroxyacyl-[acyl-carrier-protein] dehydratase: fabZ.
28. trans-Hexadec-2-enoyl-[acp] <=> Hexadecanoyl-[acp]. Hexadecanoyl-[acp] + NAD+ <=> trans-Hexadec-2-enoyl-[acp] + NADH + H+ (R04969, EC 1.3.1.9). Catalysed by enoyl-[acyl-carrier protein] reductase I: fabI; enoyl-[acyl-carrier protein] reductase II: ECHSTV_0182. Alternatively: Hexadecanoyl-[acp] + NADP+ <=> trans-Hexadec-2-enoyl-[acp] + NADPH + H+ (R04970, EC 1.3.1.10). Catalysed by enoyl-[acyl-carrier protein] reductase I: fabI.

## Fatty acid biosynthesis, initiation (module M00082, partly present)
1. Acetyl-CoA <=> Malonyl-CoA. Reaction R00742. No gene is listed for this step.
2. Malonyl-CoA => Malonyl-[acyl-carrier protein]. Malonyl-CoA + Acyl-carrier protein <=> CoA + Malonyl-[acyl-carrier protein] (R01626, EC 2.3.1.39). Catalysed by [acyl-carrier-protein] S-malonyltransferase: fabD (ECHSTV_0856).
3. From the substrate of step 1: Acetyl-CoA => Acetyl-[acyl-carrier protein]. Reaction R01624. No gene is listed for this step.
4. Acetyl-[acyl-carrier protein] + Malonyl-[acyl-carrier protein] => Acetoacetyl-[acp]. Reaction R04355 (fabF), as in step 1 of module M00083.
* Alternative to steps 3-4: Acetyl-CoA + Malonyl-[acyl-carrier protein] => Acetoacetyl-[acp]. Acetyl-CoA + Malonyl-[acyl-carrier protein] <=> Acetoacetyl-[acp] + CoA + CO2 (R10707, EC 2.3.1.180). Catalysed by 3-oxoacyl-[acyl-carrier-protein] synthase III: fabH (ECHSTV_0662).

## Further reactions
* Acyl-[acyl-carrier protein] + Malonyl-[acyl-carrier protein] => 3-Oxoacyl-[acyl-carrier protein]. Acyl-[acyl-carrier protein] + Malonyl-[acyl-carrier protein] <=> 3-Oxoacyl-[acyl-carrier protein] + CO2 + Acyl-carrier protein (R02768, EC 2.3.1.179). Catalysed by 3-oxoacyl-[acyl-carrier-protein] synthase II: fabF.
* 3-Oxoacyl-[acyl-carrier protein] <=> (3R)-3-Hydroxyacyl-[acyl-carrier protein]. (3R)-3-Hydroxyacyl-[acyl-carrier protein] + NADP+ <=> 3-Oxoacyl-[acyl-carrier protein] + NADPH + H+ (R02767, EC 1.1.1.100). Catalysed by 3-oxoacyl-[acyl-carrier protein] reductase: fabG.
* (3R)-3-Hydroxyacyl-[acyl-carrier protein] <=> trans-2,3-Dehydroacyl-[acyl-carrier protein]. (3R)-3-Hydroxyacyl-[acyl-carrier protein] <=> trans-2,3-Dehydroacyl-[acyl-carrier protein] + H2O (R10208, EC 4.2.1.59). Catalysed by 3-hydroxyacyl-[acyl-carrier-protein] dehydratase: fabZ.
* trans-2,3-Dehydroacyl-[acyl-carrier protein] <=> Acyl-[acyl-carrier protein]. Acyl-[acyl-carrier protein] + NAD+ <=> trans-2,3-Dehydroacyl-[acyl-carrier protein] + NADH + H+ (R01403, EC 1.3.1.9). Catalysed by enoyl-[acyl-carrier protein] reductase I: fabI; enoyl-[acyl-carrier protein] reductase II: ECHSTV_0182.
* trans-2,3-Dehydroacyl-[acyl-carrier protein] <=> Acyl-[acyl-carrier protein]. Acyl-[acyl-carrier protein] + NADP+ <=> trans-2,3-Dehydroacyl-[acyl-carrier protein] + NADPH + H+ (R01404, EC 1.3.1.10). Catalysed by enoyl-[acyl-carrier protein] reductase I: fabI.
* Hexadecanoyl-[acp] + Malonyl-[acyl-carrier protein] => 3-Oxostearoyl-[acp]. Hexadecanoyl-[acp] + Malonyl-[acyl-carrier protein] <=> 3-Oxostearoyl-[acp] + Acyl-carrier protein + CO2 (R07762, EC 2.3.1.179). Catalysed by 3-oxoacyl-[acyl-carrier-protein] synthase II: fabF.
* 3-Oxostearoyl-[acp] <=> (3R)-3-Hydroxyoctadecanoyl-[acyl-carrier protein]. 3-Oxostearoyl-[acp] + NADPH + H+ <=> (3R)-3-Hydroxyoctadecanoyl-[acyl-carrier protein] + NADP+ (R07763, EC 1.1.1.100). Catalysed by 3-oxoacyl-[acyl-carrier protein] reductase: fabG.
* (3R)-3-Hydroxyoctadecanoyl-[acyl-carrier protein] <=> (2E)-Octadecenoyl-[acp]. (3R)-3-Hydroxyoctadecanoyl-[acyl-carrier protein] <=> (2E)-Octadecenoyl-[acp] + H2O (R07764, EC 2.3.1.-, 4.2.1.-). Catalysed by 3-hydroxyacyl-[acyl-carrier-protein] dehydratase: fabZ.
* (2E)-Octadecenoyl-[acp] <=> Octadecanoyl-[acyl-carrier protein]. (2E)-Octadecenoyl-[acp] + NADH + H+ <=> Octadecanoyl-[acyl-carrier protein] + NAD+ (R07765, EC 1.3.1.9). Catalysed by enoyl-[acyl-carrier protein] reductase I: fabI; enoyl-[acyl-carrier protein] reductase II: ECHSTV_0182.

## Other genes on the map
* ECHSTV_0263: putative acyl carrier protein [K02078]

## Modules complete in this genome
* Fatty acid biosynthesis, elongation (M00083)
